Reactions with no subsystem in an organism or community that the file does not name (part 1 of 6)
Subsystem of Methylocystis (asaldivar93/cobra), a genome-scale metabolic model of an organism or community that the file does not name. It holds 1070 reactions and 2517 genes.

- ATP + 5-Formyltetrahydrofolate -> 5,10-Methenyltetrahydrofolate + ADP + Phosphate in the cytosol. _5_FORMYL_THF_CYCLO_LIGASE_RXN, encoded by YER183C or AT5G13050 or G-7102 or EG11158.
- 5,10-Methylenetetrahydrofolate + Nicotinamide adenine dinucleotide phosphate <-> 5,10-Methenyltetrahydrofolate + Nicotinamide adenine dinucleotide phosphate - reduced in the cytosol. _METHYLENETHFDEHYDROG_NADP_RXN, encoded by G-12417 or G-161 or G-3001 or G-3106 or G-6721 or HS02138 or G-55159 or EG10328.
- 5,10-Methenyltetrahydrofolate + H2O <-> 10-Formyltetrahydrofolate + PROTON in the cytosol. _METHENYLTHFCYCLOHYDRO_RXN, encoded by G-12417 or G-161 or G-3003 or G-3106 or G-6721 or HS02138 or G-55159 or HS00858 or EG10328.
- N1-(5-Phospho-D-ribosyl)glycinamide + 10-Formyltetrahydrofolate <-> N2-Formyl-N1-(5-phospho-D-ribosyl)glycinamide + PROTON + 5,6,7,8-Tetrahydrofolate in the cytosol. _GART_RXN, encoded by YDR408C or HS08358 or EG10799.
- ATP + N2-Formyl-N1-(5-phospho-D-ribosyl)glycinamide + L-Glutamine + H2O <-> PROTON + L-Glutamate + ADP + Phosphate + Phosphoribosylformylglycineamidine in the cytosol. _FGAMSYN_RXN, encoded by YGR061C or HS11329 or EG10797.
- ATP + Phosphoribosylformylglycineamidine <-> PROTON + ADP + Phosphate + 5-Aminoimidazole ribonucleotide in the cytosol. _AIRS_RXN, encoded by YGL234W or HS08358 or EG10798.
- 5-Aminoimidazole ribonucleotide + ATP + Bicarbonate -> 2 PROTON + 5-phosphoribosyl-5-carboxyaminoimidazole + ADP + Phosphate in the cytosol. _RXN0_742, encoded by EG10796.
- 5-phosphoribosyl-5-carboxyaminoimidazole -> 5-amino-1-(5-phospho-D-ribosyl)imidazole-4-carboxylate in the cytosol. _RXN0_743, encoded by EG10793.
- ATP + 5-amino-1-(5-phospho-D-ribosyl)imidazole-4-carboxylate + 1-deoxy-1-(N6-lysino)-D-fructose -> PROTON + ADP + Phosphate + (S)-2-[5-Amino-1-(5-phospho-D-ribosyl)imidazole-4-carboxamido]succinate in the cytosol. _SAICARSYN_RXN, encoded by YAR015W or HS05155 or EG10791.
- (S)-2-[5-Amino-1-(5-phospho-D-ribosyl)imidazole-4-carboxamido]succinate <-> Fumarate + 5-Amino-1-(5-Phospho-D-ribosyl)imidazole-4-carboxamide in the cytosol. _AICARSYN_RXN, encoded by YLR359W or HS02059 or G-34506 or EG11314.
- 5-Amino-1-(5-Phospho-D-ribosyl)imidazole-4-carboxamide + 10-Formyltetrahydrofolate <-> 5-Formamido-1-(5-phospho-D-ribosyl)imidazole-4-carboxamide + 5,6,7,8-Tetrahydrofolate in the cytosol. _AICARTRANSFORM_RXN, encoded by YMR120C or YLR028C or HS06490 or EG10795.
- 5-Formamido-1-(5-phospho-D-ribosyl)imidazole-4-carboxamide -> IMP + H2O in the cytosol. _IMPCYCLOHYDROLASE_RXN, encoded by G-11183 or YMR120C or YLR028C or HS06490 or EG10795.
- IMP + H2O + Nicotinamide adenine dinucleotide <-> (9-D-Ribosylxanthine)-5'-phosphate + Nicotinamide adenine dinucleotide - reduced + PROTON in the cytosol. _IMP_DEHYDROG_RXN, encoded by IMPDH or HS02896 or HS11242 or EG10421.
- (9-D-Ribosylxanthine)-5'-phosphate + H2O -> Xanthosine + Phosphate in the cytosol. _XMPXAN_RXN, encoded by HS01216 or HS05981.
- Xanthosine + Phosphate <-> Xanthine + Alpha-D-Ribose 1-phosphate in the cytosol. _XANTHOSINEPHOSPHORY_RXN, encoded by HS02151 or G85 or EG12159.
- Guanosine + Phosphate <-> Guanine + Alpha-D-Ribose 1-phosphate in the cytosol. _RXN0_5199, encoded by HS02151 or G-44360 or G85 or EG10222 or EG12159.
- PROTON + H2O + Guanine -> Ammonia + Xanthine in the cytosol. _GUANINE_DEAMINASE_RXN, encoded by HS04276 or G-17949 or G7502.
- Xanthine + Nicotinamide adenine dinucleotide + H2O -> Urate + Nicotinamide adenine dinucleotide - reduced + PROTON in the cytosol. _RXN0_901, encoded by G-11600 or AT4G34890 or G-10707 or HS08270 or G7487 or G7486 or G7485.
- Guanine34-in-tRNAs + 7-aminomethyl-7-deazaguanine <-> a 7-aminomethyl-7-deazaguanine at position 34 of a tRNA containing GUN anticodon + Guanine in the cytosol. _RXN0_1321, encoded by G12WB-2962 or EG10996.
- Deoxyguanosine + Phosphate <-> Guanine + 2-Deoxy-alpha-D-ribose 1-phosphate in the cytosol. _DEOXYGUANPHOSPHOR_RXN, encoded by HS02151 or EG10222.
- 2-Deoxy-alpha-D-ribose 1-phosphate -> 2-Deoxy-D-ribose 5-phosphate in the cytosol. _D_PPENTOMUT_RXN, encoded by HS09924 or EG10220.
- 2-Deoxy-D-ribose 5-phosphate <-> Glyceraldehyde 3-phosphate + Acetaldehyde in the cytosol. _DEOXYRIBOSE_P_ALD_RXN, encoded by G-80403 or EG10221.
- Acetaldehyde + Nicotinamide adenine dinucleotide - reduced + PROTON <-> Ethanol + Nicotinamide adenine dinucleotide in the cytosol. _ALCOHOL_DEHYDROG_RXN, encoded by HS08983 or G-8608 or G-9977 or G-11534 or G-11535 or G-11540 or G-101 or G-14976 or GIO2-535 or YOL086C or YMR303C or YMR083W or YBR145W or G18NG-9876 or STM2461 or EG10031 or G6775.
- Acetyl-CoA + Nicotinamide adenine dinucleotide - reduced + PROTON <-> Acetaldehyde + Coenzyme A + Nicotinamide adenine dinucleotide in the cytosol. _ACETALD_DEHYDROG_RXN, encoded by G-80416 or G-101 or G-521 or G-8866 or G-9793 or GIO2-535 or STM2463 or EG10031 or M014 or G7285.
- (2R,3S)-3-(2-amino-4-oxo-3,4,7,8-tetrahydropteridin-6-yl)-2,3-dihydroxypropyl tetrahydrogen triphosphate + H2O <-> Acetaldehyde + 6-carboxy-5,6,7,8-tetrahydropterin + Inorganic triphosphate + 2 PROTON in the cytosol. _RXN0_5507, encoded by BSU13730 or G7431.
- 5-deoxyribulose 1-phosphate <-> Dihydroxyacetone phosphate + Acetaldehyde in the cytosol. _RXN_21316, encoded by G-80669 or G-80668.
- Dihydroxyacetone phosphate <-> Glyceraldehyde 3-phosphate in the cytosol. _TRIOSEPISOMERIZATION_RXN, encoded by G-401 or G-221 or G-199 or G-9174 or AT3G55440 or G-9939 or G-9940 or G-11104 or G-11158 or HS03441 or EG11015.
- Glyceraldehyde 3-phosphate + Phosphate + Nicotinamide adenine dinucleotide <-> PROTON + 3-Phospho-D-glyceroyl phosphate + Nicotinamide adenine dinucleotide - reduced in the cytosol. _GAPOXNPHOSPHN_RXN, encoded by G-222 or G-200 or G-6981 or G-9865 or AT3G26650 or G-125 or G-9973 or G-10014 or G-14646 or HS03433 or HS02793 or EG10367.
- 3-Phospho-D-glyceroyl phosphate + ADP <-> 3-Phospho-D-glycerate + ATP in the cytosol. _PHOSGLYPHOS_RXN, encoded by G-399 or G-221 or G-201 or G-17677 or G-126 or G-10015 or HS10215 or HS02359 or EG10703.
- 3-Phospho-D-glycerate <-> D-Glycerate 2-phosphate in the cytosol. _3PGAREARR_RXN, encoded by G-202 or G-3786 or G-3787 or G-9857 or G-11105 or G-11106 or SYNPCC7942_0485 or EG12296.
- 3-Phospho-D-glycerate <-> D-Glycerate 2-phosphate in the cytosol. _RXN_15513, encoded by EG11699 or YKL152C or HS09121 or HS10286 or HS10491 or G-3784.
- D-Glycerate 2-phosphate <-> Phosphoenolpyruvate + H2O in the cytosol. _2PGADEHYDRAT_RXN, encoded by G-223 or G-203 or G-3282 or G-9181 or AT2G36530 or G-9856 or G-128 or G-9979 or G-11103 or HS01152 or HS10646 or HS03116 or YHR174W or SYNPCC7942_0639 or EG10258.
- PROTON + Phosphoenolpyruvate + ADP -> Pyruvate + ATP in the cytosol. _PEPDEPHOS_RXN, encoded by G-3769 or G-3768 or G-9182 or G-9933 or G-9971 or HS07088 or HS00906 or SYNPCC7942_0098 or EG10804 or EG10803.
- Pyruvate + L-Aspartate 4-semialdehyde -> (2S,4S)-4-hydroxy-2,3,4,5-tetrahydrodipicolinate(2-) + H2O + PROTON in the cytosol. _DIHYDRODIPICSYN_RXN, encoded by G-4942 or G-5065 or GM-DAPA or BSU16770 or EG10205.
- (2S,4S)-4-hydroxy-2,3,4,5-tetrahydrodipicolinate(2-) + Nicotinamide adenine dinucleotide - reduced + PROTON -> (2S)-2,3,4,5-tetrahydropyridine-2,6-dicarboxylate + Nicotinamide adenine dinucleotide + H2O in the cytosol. _RXN_14014, encoded by G-5068 or G-4943 or G185E-7022 or EG10206.
- H2O + (2S)-2,3,4,5-tetrahydropyridine-2,6-dicarboxylate + Succinyl-CoA -> N-Succinyl-2-L-amino-6-oxoheptanedioate + Coenzyme A in the cytosol. _TETHYDPICSUCC_RXN, encoded by EG10207.
- L-Glutamate + N-Succinyl-2-L-amino-6-oxoheptanedioate -> 2-Oxoglutarate + N-Succinyl-LL-2,6-diaminoheptanedioate in the cytosol. _SUCCINYLDIAMINOPIMTRANS_RXN, encoded by G-5001 or EG10946 or EG10066.
- L-Glutamate + N-Acetyl-L-glutamate 5-semialdehyde <-> N2-Acetyl-L-ornithine + 2-Oxoglutarate in the cytosol. _ACETYLORNTRANSAM_RXN, encoded by G-292 or YOL140W or G-8985 or EG10361 or G6944 or EG10066.
- (+)-threo-isocitric acid + Nicotinamide adenine dinucleotide phosphate <-> 2-Oxoglutarate + CO2 + Nicotinamide adenine dinucleotide phosphate - reduced in the cytosol. _ISOCITDEH_RXN, encoded by EG10489 or G-9207 or G-12551 or AT1G65930 or G-10013 or G185E-7615 or HP0027 or YLR174W or HS06502 or HS00021.
- 3-(Imidazol-4-yl)-2-oxopropyl phosphate + L-Glutamate <-> L-Histidinol phosphate + 2-Oxoglutarate in the cytosol. _HISTAMINOTRANS_RXN, encoded by G-212 or G-276 or EG10446.
- L-Glutamate + (S)-3-Methyl-2-oxopentanoate <-> L-Isoleucine + 2-Oxoglutarate in the cytosol. _BRANCHED_CHAINAMINOTRANSFERILEU_RXN, encoded by G-9096 or YHR208W or G-9241 or G-9245 or EG10497.
- L-Leucine + 2-Oxoglutarate <-> L-Glutamate + 4-Methyl-2-oxopentanoate in the cytosol. _BRANCHED_CHAINAMINOTRANSFERLEU_RXN, encoded by G-9096 or YHR208W or G-9241 or EG11040 or EG10497.
- 4-Methyl-2-oxopentanoate + Coenzyme A + Nicotinamide adenine dinucleotide <-> Isovaleryl-CoA + CO2 + Nicotinamide adenine dinucleotide - reduced in the cytosol. _2KETO_4METHYL_PENTANOATE_DEHYDROG_RXN, encoded by HS11696 or HS11695 or HS11697 or G-9089 or G-9088 or G-9091 or G-9092 or HS01727.
- Isovaleryl-CoA + ETF-Oxidized + PROTON <-> 3-Methylbut-2-enoyl-CoA + ETF-Reduced in the cytosol. _RXN0_2301, encoded by G-12368 or G-9098 or EG11811.
- 3-Methylbut-2-enoyl-CoA + Bicarbonate + ATP <-> 3-Methylglutaconyl-CoA + ADP + Phosphate + PROTON in the cytosol. _METHYLCROTONYL_COA_CARBOXYLASE_RXN, encoded by HS01269 or HS05575 or G-12380 or G-12381.
- H2O + 3-Methylglutaconyl-CoA <-> (3S)-3-hydroxy-3-methylglutaryl-CoA in the cytosol. _METHYLGLUTACONYL_COA_HYDRATASE_RXN, encoded by HS07490 or G-12377 or G-43710.
- (3S)-3-hydroxy-3-methylglutaryl-CoA -> Acetoacetate + Acetyl-CoA in the cytosol. _HYDROXYMETHYLGLUTARYL_COA_LYASE_RXN, encoded by G-9191 or HS04116 or G-12374.
- Butanoyl-CoA + Acetoacetate -> 1-butanoate + Acetoacetyl-CoA in the cytosol. _2839_RXN, encoded by G-105 or G-106.
- Acetoacetyl-CoA + Nicotinamide adenine dinucleotide - reduced + PROTON <-> (S)-3-Hydroxybutanoyl-CoA + Nicotinamide adenine dinucleotide in the cytosol. _RXN_11662, encoded by G-97 or G-15030 or G-14640 or G-44560.
- (S)-3-Hydroxybutanoyl-CoA -> H2O + Crotonoyl-CoA in the cytosol. _RXN_11667, encoded by G-98 or G-10256 or G-15030 or G-9169.
- Crotonoyl-CoA + ETF-Reduced -> Butanoyl-CoA + ETF-Oxidized + PROTON in the cytosol. _BUTYRYL_COA_DEHYDROGENASE_RXN, encoded by G-93 or G-9255 or G-10257 or HS04619. Closed in the default model.
- Butanoyl-CoA + Phosphate -> Butanoyl phosphate + Coenzyme A in the cytosol. _PHOSPHATE_BUTYRYLTRANSFERASE_RXN, encoded by G-99.
- Butanoyl phosphate + ADP -> 1-butanoate + ATP in the cytosol. _BUTYRATE_KINASE_RXN, encoded by G-100.
- Butanoyl-CoA + Acetate -> 1-butanoate + Acetyl-CoA in the cytosol. _R11_RXN, encoded by G-10261.
- L-Glutamate + Acetyl-CoA -> PROTON + N-Acetyl-L-glutamate + Coenzyme A in the cytosol. _N_ACETYLTRANSFER_RXN, encoded by G-289 or YJL071W or G18NG-12357 or YMR062C or EG10063.
- N-Acetyl-L-glutamate + ATP <-> N-Acetyl-L-glutamyl 5-phosphate + ADP in the cytosol. _ACETYLGLUTKIN_RXN, encoded by G-290 or YER069W or EG10064.
- PROTON + N-Acetyl-L-glutamyl 5-phosphate + Nicotinamide adenine dinucleotide phosphate - reduced <-> N-Acetyl-L-glutamate 5-semialdehyde + Nicotinamide adenine dinucleotide phosphate + Phosphate in the cytosol. _N_ACETYLGLUTPREDUCT_RXN, encoded by G-291 or YER069W or EG10065.
- Acetyl-CoA + CO2 + PROTON + 2 Reduced ferredoxin -> Coenzyme A + 2 Oxidized ferredoxin + Pyruvate in the cytosol. _PYRUFLAVREDUCT_RXN, encoded by G-9949 or G-227 or G-226 or G-225 or G-224 or G-9190 or G-9189 or G-9188 or G-9187 or G-9214 or G-9213 or G-9212 or G-9211 or G-9210 or G-9249 or G-9248 or G-9247 or G-9246 or G-10134 or G-11102 or G-11101 or G-11100 or G-11099 or GIO2-1744 or G-9244.
- CO2 + PROTON + 2 Reduced ferredoxin + Succinyl-CoA <-> 2-Oxoglutarate + Coenzyme A + 2 Oxidized ferredoxin in the cytosol. _2_OXOGLUTARATE_SYNTHASE_RXN, encoded by HP0591 or HP0590 or HP0589 or HP0588 or G-9205 or G-9204 or G-9742 or G-9741 or G-9740 or G-9739 or G185E-6687 or G185E-6686 or G-9244.
- PROTON + 2-Oxoglutarate -> Succinic semialdehyde + CO2 in the cytosol. _RXN_7774, encoded by G-10533 or G-14847.
- Succinic semialdehyde + Nicotinamide adenine dinucleotide phosphate + H2O -> Succinate + Nicotinamide adenine dinucleotide phosphate - reduced + 2 PROTON in the cytosol. _SUCCSEMIALDDEHYDROG_RXN, encoded by G185E-4354 or G-12089 or G-14848 or G-14940 or EG11329.
- (+)-threo-isocitric acid <-> Glyoxylate + Succinate in the cytosol. _ISOCIT_CLEAV_RXN, encoded by AT3G21720 or G185E-4594 or EG10022.
- Acetyl-CoA + H2O + Glyoxylate -> PROTON + L-Malate + Coenzyme A in the cytosol. _MALSYN_RXN, encoded by G185E-6032 or AT5G03860 or YNL117W or YIR031C or G-16070 or HS04862 or EG20080 or EG10023.
- Oxaloacetate + Nicotinamide adenine dinucleotide - reduced + PROTON <-> L-Malate + Nicotinamide adenine dinucleotide in the cytosol. _MALATE_DEH_RXN, encoded by G-3283 or G185E-5411 or G-9929 or HS07366 or AT5G09660 or AT1G53240 or AT2G22780 or G-15177 or G-15187 or AT3G47520 or HS00361 or G-17775 or EG10576.
- L-Malate <-> Fumarate + H2O in the cytosol. _FUMHYDR_RXN, encoded by HP1325 or G185E-5263 or HS01735 or AT5G50950 or G-17782 or EG10357 or EG10356 or EG11162 or G6903 or EG10358.
- Ammonia + Fumarate -> 1-deoxy-1-(N6-lysino)-D-fructose in the cytosol. _ASPARTASE_RXN, encoded by EG10095.
- 1-deoxy-1-(N6-lysino)-D-fructose + L-Citrulline + ATP -> PROTON + N(omega)-(L-Arginino)succinate + Diphosphate + AMP in the cytosol. _ARGSUCCINSYN_RXN, encoded by G-294 or YOL058W or HS05425.
- N(omega)-(L-Arginino)succinate -> L-Arginine + Fumarate in the cytosol. _ARGSUCCINLYA_RXN, encoded by G-295 or YHR018C or HS10034 or EG11223.
- H2O + L-Arginine -> Urea + Ornithine in the cytosol. _ARGINASE_RXN, encoded by G-288 or HS04231 or HS01388 or YPL111W or G-9005 or AT4G08900 or G-11434 or G-11435.
- Ornithine + Carbamoyl phosphate <-> PROTON + L-Citrulline + Phosphate in the cytosol. _ORNCARBAMTRANSFER_RXN, encoded by G-293 or G-185 or G-149 or YJL088W or HS00516 or AT1G75330 or G-17817 or EG10067 or EG10069.
- N2-Acetyl-L-ornithine + H2O <-> Ornithine + Acetate in the cytosol. _ACETYLORNDEACET_RXN, encoded by G-298 or EG11286.
- ADP + Acetyl phosphate <-> ATP + Acetate in the cytosol. _ACETATEKIN_RXN, encoded by G-103 or G-383 or G-229 or G-154 or G-10260 or GIO2-1257 or STM2468 or STM2469 or G-58764 or EG11809 or EG10027.
- Acetate + Acetoacetyl-CoA -> Acetyl-CoA + Acetoacetate in the cytosol. _ACETOACETYL_COA_TRANSFER_RXN, encoded by G-105 or G-106 or EG11669 or EG11670.
- Acetoacetate + PROTON -> Acetone + CO2 in the cytosol. _ACETOACETATE_DECARBOXYLASE_RXN, encoded by G-104.
- Acetone + Nicotinamide adenine dinucleotide phosphate - reduced + PROTON -> 2-Propanol + Nicotinamide adenine dinucleotide phosphate in the cytosol. _ISOPROPANOL_DEHYDROGENASE_NADP__RXN, encoded by HS08983 or G-14637.
- Succinyl-CoA + Acetoacetate -> Succinate + Acetoacetyl-CoA in the cytosol. _RXNI_2, encoded by HP0691 or HP0692 or HS01447.
- 2 Acetyl-CoA <-> Acetoacetyl-CoA + Coenzyme A in the cytosol. _ACETYL_COA_ACETYLTRANSFER_RXN, encoded by EG11672 or G-44561 or G-17752 or AT5G48230 or AT5G47720 or G-14620 or G-15031 or G-10356 or G-10255 or HS01167 or HS04399 or G-9968 or YPL028W or G-96 or G-80394 or G-80637.
- Acetoacetyl-CoA + Nicotinamide adenine dinucleotide phosphate - reduced + PROTON -> (3R)-3-Hydroxybutanoyl-CoA + Nicotinamide adenine dinucleotide phosphate in the cytosol. _RXN_5901, encoded by G-9969 or G-10357 or G-14621.
- (3R)-3-Hydroxybutanoyl-CoA <-> Crotonoyl-CoA + H2O in the cytosol. _3_HYDROXBUTYRYL_COA_DEHYDRATASE_RXN, encoded by G6708.
- Crotonoyl-CoA + CO2 + Nicotinamide adenine dinucleotide phosphate - reduced -> (2S)-2-ethylmalonyl-CoA + Nicotinamide adenine dinucleotide phosphate in the cytosol. _RXN_8957, encoded by G-10363 or G-54993.
- (2S)-2-ethylmalonyl-CoA -> (2R)-ethylmalonyl-CoA in the cytosol. _RXN_16391, encoded by G-43891.
- (2R)-ethylmalonyl-CoA -> (2S)-methylsuccinyl-CoA in the cytosol. _RXN_8958, encoded by G-43890.
- (2S)-methylsuccinyl-CoA + ETF-Oxidized + PROTON -> 2-methylfumaroyl-CoA + ETF-Reduced in the cytosol. _RXN_8959, encoded by G-43889.
- 2-methylfumaroyl-CoA + H2O <-> L-erythro-3-methylmalyl-CoA in the cytosol. _RXN_8960, encoded by G-10358 or G-12550 or G-15079.
- L-erythro-3-methylmalyl-CoA <-> Glyoxylate + Propanoyl-CoA in the cytosol. _RXN_8961, encoded by G-10359 or G-10372 or G-12545 or G-54992.
- Glyoxylate + L-Serine <-> Hydroxypyruvate + Glycine in the cytosol. _SERINE__GLYOXYLATE_AMINOTRANSFERASE_RXN, encoded by G-3301 or G-3286.
- Glycine + 5,10-Methylenetetrahydrofolate + H2O <-> L-Serine + 5,6,7,8-Tetrahydrofolate in the cytosol. _GLYOHMETRANS_RXN, encoded by G-162 or G-3267 or G-3321 or G-6541 or YBR263W or YLR058C or AT4G37930 or HS00049 or HS01069 or EG10408.
- Glyoxylate + L-Serine <-> Glycine + Hydroxypyruvate in the cytosol. _SERINE_GLYOXYLATE_AMINOTRANSFERASE_RXN, encoded by G-3301 or G-3286 or AGT1.
- Glycine + Nicotinamide adenine dinucleotide + 5,6,7,8-Tetrahydrofolate -> Ammonia + CO2 + 5,10-Methylenetetrahydrofolate + Nicotinamide adenine dinucleotide - reduced in the cytosol. _GCVMULTI_RXN, encoded by EG10543 or EG11810 or EG10371 or EG11442 or G-9891 or G-9892 or G-9893 or G-9894 or AT2G35370 or AT2G35120 or HS06771 or HS07223 or HS00622 or HS01727. Closed in the default model.
- DUMP + 5,10-Methylenetetrahydrofolate -> 7,8-Dihydrofolate + DTMP in the cytosol. _THYMIDYLATESYN_RXN, encoded by G-15526 or G-7081 or G-11142 or G185E-7013 or HS11096 or EG11002.
- 7,8-Dihydrofolate + Nicotinamide adenine dinucleotide phosphate - reduced + PROTON -> 5,6,7,8-Tetrahydrofolate + Nicotinamide adenine dinucleotide phosphate in the cytosol. _DIHYDROFOLATEREDUCT_RXN, encoded by G-215 or G-7081 or G-15526 or HS17108 or HS09699 or G6862 or EG10326.
- 3-Methyl-2-oxobutanoate + 5,10-Methylenetetrahydrofolate + H2O <-> 2-Dehydropantoate + 5,6,7,8-Tetrahydrofolate in the cytosol. _3_CH3_2_OXOBUTANOATE_OH_CH3_XFER_RXN, encoded by AT2G46110 or AT3G61530 or YBR176W or EG11675.
- PROTON + 2-Dehydropantoate + Nicotinamide adenine dinucleotide phosphate - reduced <-> (R)-Pantoate + Nicotinamide adenine dinucleotide phosphate in the cytosol. _2_DEHYDROPANTOATE_REDUCT_RXN, encoded by G-16015 or EG10495 or G6239.
- Beta-Alanine + (R)-Pantoate + ATP -> PROTON + (R)-Pantothenate + Diphosphate + AMP in the cytosol. _PANTOATE_BETA_ALANINE_LIG_RXN, encoded by G-7143 or AT5G48840 or YIL145C or EG11746.
- (R)-Pantothenate + ATP <-> PROTON + D-4'-Phosphopantothenate + ADP in the cytosol. _PANTOTHENATE_KIN_RXN, encoded by AT1G60440 or AT4G32180 or YDR531W or HS07852 or HS04372 or HS13177 or HS08249 or HP0862 or EG10922.
- D-4'-Phosphopantothenate + L-Cysteine + CTP -> PROTON + N-((R)-4-Phosphopantothenoyl)-L-cysteine + Diphosphate + CMP in the cytosol. _P_PANTOCYSLIG_RXN, encoded by EG10004.
- PROTON + N-((R)-4-Phosphopantothenoyl)-L-cysteine -> (2R)-2-Hydroxy-N-(3-((2-mercaptoethyl)amino)-3-oxopropyl)-3,3-dimethyl-4-(phosphonooxy)butanamide + CO2 in the cytosol. _P_PANTOCYSDECARB_RXN, encoded by AT3G18030 or YKR072C or YOR054C or YKL088W or HS13735 or EG10004.
- PROTON + (2R)-2-Hydroxy-N-(3-((2-mercaptoethyl)amino)-3-oxopropyl)-3,3-dimethyl-4-(phosphonooxy)butanamide + ATP -> Dephospho-CoA + Diphosphate in the cytosol. _PANTEPADENYLYLTRAN_RXN, encoded by AT2G18250 or YGR277C or HS00931 or EG11190.
- Dephospho-CoA + ATP -> PROTON + Coenzyme A + ADP in the cytosol. _DEPHOSPHOCOAKIN_RXN, encoded by AT2G27490 or YDR196C or HS00931 or EG12312.
- Formaldehyde + 5,6,7,8-Tetrahydrofolate -> 5,10-Methylenetetrahydrofolate + H2O in the cytosol. _RXN_2881, no gene assigned.
- 5,10-Methylenetetrahydrofolate + PROTON + Nicotinamide adenine dinucleotide - reduced <-> 5-Methyltetrahydrofolate + Nicotinamide adenine dinucleotide in the cytosol. _15120_RXN, encoded by AT3G59970 or AT2G44160 or G-34525 or G-34526 or G-34527 or G-34524 or G-34521 or G-34520 or EG10585.
- 5-Methyltetrahydrofolate + L-Homocysteine -> L-Methionine + 5,6,7,8-Tetrahydrofolate in the cytosol. _HOMOCYSMETB12_RXN, encoded by G-80661 or G-80662 or G-80663 or G-7001 or G18NG-11090 or HS04076 or G-58242 or EG10587.
- (S)-S-adenosyl-L-methionine + a 7-aminomethyl-7-deazaguanine at position 34 of a tRNA containing GUN anticodon <-> an epoxyqueuosine at position 34 of a tRNA containing GUN anticodon + Adenine + L-Methionine + PROTON in the cytosol. _RXN0_1342, encoded by G12WB-2964 or EG10812.
- Adenine + Alpha-D-Ribose 1-phosphate <-> Adenosine + Phosphate in the cytosol. _ADENPHOSPHOR_RXN, encoded by G-44359 or EG10222 or EG12159.
- Adenosine + H2O + PROTON -> Inosine + Ammonia in the cytosol. _ADENODEAMIN_RXN, encoded by HS02191 or EG10030.
- Inosine + Phosphate <-> Hypoxanthine + Alpha-D-Ribose 1-phosphate in the cytosol. _INOPHOSPHOR_RXN, encoded by HS02151 or G85 or EG10222 or EG12159.
- Hypoxanthine + 5-Phospho-alpha-D-ribose 1-diphosphate -> IMP + Diphosphate in the cytosol. _HYPOXANPRIBOSYLTRAN_RXN, encoded by HS09275 or AT1G71750 or G-12186 or YDR399W or EG20098 or EG10414.
- 1-deoxy-1-(N6-lysino)-D-fructose + IMP + GTP -> 2 PROTON + N6-(1,2-Dicarboxyethyl)-AMP + Phosphate + GDP in the cytosol. _ADENYLOSUCCINATE_SYNTHASE_RXN, encoded by YNL220W or AT3G57610 or EG10790.
- N6-(1,2-Dicarboxyethyl)-AMP -> Fumarate + AMP in the cytosol. _AMPSYN_RXN, encoded by YLR359W or HS02059 or G-34506 or EG11314.
- 4-(beta-D-ribofuranosyl)-N-succinylaminobenzene 5'-phosphate <-> (1S)-1-(4-aminophenyl)-1,4-anhydro-5-O-phosphonato-D-ribitol + Fumarate in the cytosol. _RXN_15742, encoded by G-34506.
- (1S)-1-(4-aminophenyl)-1,4-anhydro-5-O-phosphonato-D-ribitol + CPD-16954 -> CPD-16955 + Diphosphate in the cytosol. _RXN_15734, encoded by G-11141.
- CPD-16955 + A(H2) <-> CPD-10767 + A in the cytosol. _RXN_10010, no gene assigned.
- 1-Octanol + A <-> Octanal + A(H2) in the cytosol. _R221_RXN, encoded by G-111.
- Octanal + Nicotinamide adenine dinucleotide + H2O -> Octanoate (n-C8:0) + Nicotinamide adenine dinucleotide - reduced + 2 PROTON in the cytosol. _R222_RXN, encoded by HS01061 or HS06992 or G-112.
- Octanoate (n-C8:0) + ATP + Coenzyme A <-> Octanoyl-CoA (n-C8:0CoA) + AMP + Diphosphate in the cytosol. _R223_RXN, encoded by G-113 or G-14690 or YER015W.
- Octanoyl-CoA (n-C8:0CoA) + Malonyl-[acyl-carrier protein] + PROTON -> 3-Oxodecanoyl-[acyl-carrier protein] + CO2 + Coenzyme A in the cytosol. _RXN_13613, encoded by G-15305.
- 2-methoxy-3-methyl-6-all-trans-heptaprenyl-1,4-benzoquinol + O2 + A(H2) <-> 2-heptaprenyl-3-methyl-5-hydroxy-6-methoxy-1,4-benzoquinol + H2O + A in the cytosol. _RXN_9228, no gene assigned.
- 2-methoxy-3-methyl-6-all-trans-nonaprenyl-1,4-benzoquinol + O2 + A(H2) <-> 3-demethylubiquinol-9 + H2O + A in the cytosol. _RXN_9243, encoded by G-10591 or G-10592.
- 2-decaprenyl-6-methoxy-3-methyl-1,4-benzoquinol + O2 + A(H2) <-> 2-decaprenyl-5-hydroxy-6-methoxy-3-methyl-1,4-benzoquinol + H2O + A in the cytosol. _RXN_9236, encoded by HS09521 or G-55031.
- an epoxyqueuosine at position 34 of a tRNA containing GUN anticodon + A(H2) <-> a queuosine34 in tRNA + A + H2O in the cytosol. _RXN_12104, encoded by G12WB-675 or HP0100 or G7843.
- 2-Octaprenyl-3-methyl-6-methoxy- 1,4-benzoquinol + O2 + A(H2) <-> 2-Octaprenyl-3-methyl-5-hydroxy-6-methoxy-1,4-benzoquinol + H2O + A in the cytosol. _OCTAPRENYL_METHYL_METHOXY_BENZOQ_OH_RXN, encoded by G-55024 or G6365.
- (S)-S-adenosyl-L-methionine + 1-O-(methylphosphinato)-5-O-phosphonato-alpha-D-ribofuranose + A(H2) <-> 5-phosphonato-alpha-D-ribose cyclic-1,2-phosphate + Methane + 5'-Deoxyadenosine + L-Methionine + PROTON + A in the cytosol. _RXN0_6734, encoded by EG10719.
- a trans-delta20-39-hydroxy-40-methyl-C60:1-[acp] + A <-> a trans-delta20-39-oxo-40-methyl-C60:1-[acp] + A(H2) in the cytosol. _RXN_15339, encoded by G185E-4279.
- a cis-delta21-39-hydroxy-40-methyl-C59:1-[acp] + A <-> a cis-delta21-39-oxo-40-methyl-C59:1-[acp] + A(H2) in the cytosol. _RXN_15338, encoded by G185E-4279.
- 3-oxo-C87-trans-keto-mycolate-pks13 + A(H2) <-> C87-trans-keto-mycolate-pks13 + A in the cytosol. _RXN1G_1530, encoded by G185E-6745.
- 3-oxo-C86-cis-keto-mycolate-pks13 + A(H2) <-> C86-cis-keto-mycolate-pks13 + A in the cytosol. _RXN1G_1529, encoded by G185E-6745.
- 3-oxo-C86-trans-methoxy-mycolate-pks13 + A(H2) <-> C86-trans-methoxy-mycolate-pks13 + A in the cytosol. _RXN1G_1528, encoded by G185E-6745.
- 3-oxo-C85-cis-methoxy-mycolate-pks13 + A(H2) <-> C85-cis-methoxy-mycolate-pks13 + A in the cytosol. _RXN1G_1527, encoded by G185E-6745.
- 3-oxo-C78-alpha-mycolate-pks13 + A(H2) <-> C78-alpha-mycolate-pks13 + A in the cytosol. _RXN1G_1486, encoded by G185E-6745.
- (S)-2-Acetolactate + A + PROTON -> Diacetyl + CO2 + A(H2) in the cytosol. _RXN_6081, no gene assigned.
- Diacetyl + Nicotinamide adenine dinucleotide - reduced + PROTON -> R Acetoin + Nicotinamide adenine dinucleotide in the cytosol. _RXN_11036, encoded by YAL060W.
- R Acetoin + Nicotinamide adenine dinucleotide - reduced + PROTON <-> (2R,3R)-butane-2,3-diol + Nicotinamide adenine dinucleotide in the cytosol. _RR_BUTANEDIOL_DEHYDROGENASE_RXN, encoded by YAL060W.
- R Acetoin + Nicotinamide adenine dinucleotide - reduced + PROTON <-> (2R,3S)-butane-2,3-diol + Nicotinamide adenine dinucleotide in the cytosol. _RXN_11035, encoded by G-6713 or G-17774.
- (3S)-3-hydroxybutan-2-one + Nicotinamide adenine dinucleotide - reduced + PROTON <-> (2R,3S)-butane-2,3-diol + Nicotinamide adenine dinucleotide in the cytosol. _RXN_11034, encoded by YAL060W.
- Diacetyl + Nicotinamide adenine dinucleotide - reduced + PROTON -> (3S)-3-hydroxybutan-2-one + Nicotinamide adenine dinucleotide in the cytosol. _RXN_11032, encoded by G-6713 or G-6763 or G-17774 or EG12133.
- (3S)-3-hydroxybutan-2-one + Nicotinamide adenine dinucleotide - reduced + PROTON <-> (2S,3S)-butane-2,3-diol + Nicotinamide adenine dinucleotide in the cytosol. _SS_BUTANEDIOL_DEHYDROGENASE_RXN, encoded by G-6763 or G-6731 or G-17774.
- A(H2) + Ammonia + O2 -> H2O + Hydroxylamine + A in the cytosol. _AMONITRO_RXN, encoded by G-2945 or G-2943 or G-2941 or G-15275 or G-2863 or G-15274 or G-2862 or G-15273 or G-2841.
- 2 Fe4S4(+) + 6-hydroxymethyl dihydropterin + A(H2) + 2 1-{4-[(6S,6aR,7R)-3-amino-6,7-dimethyl-1-oxo-1,2,5,6,6a,7-hexahydroimidazo[1,5-f]pteridin-8(9H)-yl]phenyl}-1-deoxy-5-O-(5-O-{[(1S)-1,3-dicarboxypropoxy](hydroxy)phosphoryl}-alpha-D-ribofuranosyl)-D-ribitol + 2 (S)-S-adenosyl-L-methionine <-> 2 Fe4S4(2+) + A + 2 5'-Deoxyadenosine + 2 7,8-dihydromethanopterin + 2 2-amino-6-[1-hydroxyethyl]-7-methyl-7,8-dihydropterin + 2 L-Methionine in the cytosol. _RXN_15732, encoded by G-34504.
- 7,8-dihydromethanopterin + A(H2) <-> 5,6,7,8-tetrahydromethanopterin + A in the cytosol. _RXN_15555, encoded by G-27163.
- Formaldehyde + 5,6,7,8-tetrahydromethanopterin -> 1-{4-[(6S,6aR,7R)-3-amino-6,7-dimethyl-1-oxo-1,2,5,6,6a,7-hexahydroimidazo[1,5-f]pteridin-8(9H)-yl]phenyl}-1-deoxy-5-O-(5-O-{[(1S)-1,3-dicarboxypropoxy](hydroxy)phosphoryl}-alpha-D-ribofuranosyl)-D-ribitol + H2O in the cytosol. _RXN_2882, encoded by G-3041.
- 1-{4-[(6S,6aR,7R)-3-amino-6,7-dimethyl-1-oxo-1,2,5,6,6a,7-hexahydroimidazo[1,5-f]pteridin-8(9H)-yl]phenyl}-1-deoxy-5-O-(5-O-{[(1S)-1,3-dicarboxypropoxy](hydroxy)phosphoryl}-alpha-D-ribofuranosyl)-D-ribitol + Nicotinamide adenine dinucleotide <-> 1-{4-[(6S,6aR,7R)-3-amino-6,7-dimethyl-1-oxo-1,2,5,6,6a,7-hexahydro-8H-imidazo[1,5-f]pteridin-10-ium-8-yl]phenyl}-1-deoxy-5-O-(5-O-{[(1S)-1,3-dicarboxypropoxy](hydroxy)phosphoryl}-alpha-D-ribofuranosyl)-D-ribitol + Nicotinamide adenine dinucleotide - reduced in the cytosol. _RXN_2883, encoded by G-3001 or G-3082 or G-3105.
- 1-{4-[(6S,6aR,7R)-3-amino-6,7-dimethyl-1-oxo-1,2,5,6,6a,7-hexahydro-8H-imidazo[1,5-f]pteridin-10-ium-8-yl]phenyl}-1-deoxy-5-O-(5-O-{[(1S)-1,3-dicarboxypropoxy](hydroxy)phosphoryl}-alpha-D-ribofuranosyl)-D-ribitol + H2O <-> PROTON + 5-Formyl-5,6,7,8-tetrahydromethanopterin in the cytosol. _35427_RXN, encoded by G-353 or G-3061.
- 5-Formyl-5,6,7,8-tetrahydromethanopterin + H2O -> PROTON + Formate + 5,6,7,8-tetrahydromethanopterin in the cytosol. _RXN_2884, encoded by G-3103 or G-3102 or G-3101 or G-3104.
- PROTON + Formate -> CO2 + H2 in the cytosol. _FHLMULTI_RXN, encoded by EG10285 or EG10478 or EG10475 or EG10480 or EG10479 or EG10476 or EG10477. Closed in the default model.
- N1-(5-Phospho-D-ribosyl)glycinamide + Formate + ATP -> PROTON + N2-Formyl-N1-(5-phospho-D-ribosyl)glycinamide + ADP + Phosphate in the cytosol. _GARTRANSFORMYL2_RXN, encoded by G-11184 or EG11809.
- Formate + CTP + PROTON -> DCTP + CO2 + H2O in the cytosol. _RXN0_723, encoded by EG11417.
- DCDP + ATP <-> DCTP + ADP in the cytosol. _DCDPKIN_RXN, encoded by HS04463 or HS00300 or AT4G09320 or YKL067W or EG10650 or EG10032.
- PROTON + H2O + DCTP -> Ammonia + DUTP in the cytosol. _DCTP_DEAM_RXN, encoded by G-12116 or EG11418.
- DUDP + ATP <-> DUTP + ADP in the cytosol. _DUDPKIN_RXN, encoded by HS04463 or HS00300 or AT4G09320 or YKL067W or EG10650.
- DUTP + H2O -> PROTON + DUMP + Diphosphate in the cytosol. _DUTP_PYROP_RXN, encoded by G-12118 or HS05235 or AT3G46940 or G7164 or EG10251.
- DUMP + 5,10-Methylenetetrahydrofolate + Nicotinamide adenine dinucleotide phosphate - reduced + PROTON -> Nicotinamide adenine dinucleotide phosphate + 5,6,7,8-Tetrahydrofolate + DTMP in the cytosol. _RXN_8850, encoded by G-12103 or G-12110 or G-12111 or G185E-7003.
- 1.615e-07 Thiamine diphosphate [cytosol] + 1.615e-07 Riboflavin [cytosol] + 6.3e-11 Adenosylcobalamin [cytosol] + 2.2e-07 Ubiquinol [intramembrane] + 3.38667e-07 Coenzyme A [cytosol] + 2.2e-07 FMN [cytosol] + 2.21e-07 10-Formyltetrahydrofolate [cytosol] + 2.21e-07 Flavin adenine dinucleotide oxidized [cytosol] + 2.23e-07 2-Octaprenylphenol [cytosol] + 2.23e-07 5,10-Methylenetetrahydrofolate [cytosol] + 2.23e-07 Pyridoxal 5'-phosphate [cytosol] + 2.21e-07 (S)-S-adenosyl-L-methionine [cytosol] + 2.23e-07 5,6,7,8-Tetrahydrofolate [cytosol] + 1e-07 Menaquinol [intramembrane] + 2.2e-07 Protoheme [cytosol] -> Cofactors [cytosol]. _BM_Cofactors, no gene assigned.
- 0.740446 Amino_Acids + 0.740446 FAME + 0.740446 Phospholipids + 0.740446 Intracellular_Metabolites + 0.740446 Cofactors + 0.740446 Peptidoglycan + 0.740446 RNA + 0.740446 DNA + 0.740446 Carbohydrates + 0.0063 ATP + 0.0063 H2O + 0.001 Nicotinamide adenine dinucleotide phosphate - reduced + 0.002 Nicotinamide adenine dinucleotide - reduced -> biomass + 0.0063 ADP + 0.0063 Phosphate + 0.00774352 PROTON + 0.001 Nicotinamide adenine dinucleotide phosphate + 0.002 Nicotinamide adenine dinucleotide in the cytosol. _BIOMASS, no gene assigned.
- ATP + DTMP <-> ADP + DTDP in the cytosol. _DTMPKI_RXN, encoded by G185E-7521 or AT5G59440 or HS09745 or YJR057W or EG12302.
- DTDP + ATP <-> DTTP + ADP in the cytosol. _DTDPKIN_RXN, encoded by HS04463 or HS00300 or G-12119 or AT4G09320 or YKL067W or EG10650 or EG10032.
- DTTP + 1-O-phosphono-alpha-D-glucopyranose + PROTON <-> DTDPglucose + Diphosphate in the cytosol. _DTDPGLUCOSEPP_RXN, encoded by G-14788 or G-14824 or G-14872 or G-14873 or G-14891 or G-15268 or G-15349 or G-16079 or G-17639 or G-17851 or G-17882 or G-27219 or G-12396 or G-44102 or G-44655 or G-58749 or EG11454 or EG11978.
- DTDPglucose -> H2O + DTDP-4-dehydro-6-deoxy-D-glucose in the cytosol. _DTDPGLUCDEHYDRAT_RXN, encoded by G-14772 or G-14822 or G-14871 or G-14874 or G-14890 or G-15269 or G-15350 or G-16080 or G-17640 or G-17852 or G-17881 or G-27220 or G-12397 or G-44101 or G-44656 or EG11453 or EG12412.
- DTDP-4-dehydro-6-deoxy-D-glucose -> DTDP-4-KETO-L-RHAMNOSE in the cytosol. _DTDPDEHYDRHAMEPIM_RXN, encoded by G-15270 or G-16081 or G-27221 or G-44657 or AT1G63000 or EG11979.
- DTDP-4-KETO-L-RHAMNOSE + Nicotinamide adenine dinucleotide phosphate - reduced + PROTON <-> Thymidine 5'-(trihydrogen diphosphate), P'-(6-deoxy-beta-L-mannopyranosyl) ester + Nicotinamide adenine dinucleotide phosphate in the cytosol. _DTDPDEHYRHAMREDUCT_RXN, encoded by G-15271 or G-27222 or AT1G63000.
- 9.84175e-06 DATP + 9.84175e-06 DTTP + 1.12544e-05 DCTP + 1.17544e-05 DGTP -> DNA in the cytosol. _BM_DNA, no gene assigned.
- Thymidine + ATP <-> PROTON + DTMP + ADP in the cytosol. _THYKI_RXN, encoded by G-15530 or HS09420 or HS09657 or AT5G23070 or AT3G07800 or GJAJ-5254 or EG10994.
- Formate + UTP + PROTON -> DUTP + CO2 + H2O in the cytosol. _RXN0_724, encoded by EG11417.
- Formate + ATP + PROTON -> CO2 + DATP + H2O in the cytosol. _RXN0_745, encoded by EG11417.
- DADP + ATP <-> DATP + ADP in the cytosol. _DADPKIN_RXN, encoded by HS04463 or HS00300 or AT4G09320 or YKL067W or EG10650.
- Formate + GTP + PROTON -> DGTP + CO2 + H2O in the cytosol. _RXN0_746, encoded by EG11417.
- DGDP + ATP <-> DGTP + ADP in the cytosol. _DGDPKIN_RXN, encoded by HS04463 or HS00300 or AT4G09320 or YKL067W or EG10650 or EG10032.
- 5-Amino-1-(5-Phospho-D-ribosyl)imidazole-4-carboxamide + Formate + ATP -> 5-Formamido-1-(5-phospho-D-ribosyl)imidazole-4-carboxamide + ADP + Phosphate in the cytosol. _RXN_10066, encoded by G-11182.
- (S)-S-adenosyl-L-methionine + 5-Aminoimidazole ribonucleotide <-> 4-Amino-2-methyl-5-phosphomethylpyrimidine + 5'-Deoxyadenosine + L-Methionine + Formate + Carbon monoxide + 3 PROTON in the cytosol. _PYRIMSYN1_RXN, encoded by AT2G29630 or G-11356 or BSU08790 or EG11585.
- 4-Amino-2-methyl-5-phosphomethylpyrimidine + ATP <-> 2-Methyl-4-amino-5-hydroxymethylpyrimidine diphosphate + ADP in the cytosol. _PYRIMSYN3_RXN, encoded by AT1G22940 or BSU11710 or G3O-33466 or G3O-34143 or G7135.
- (2R,5Z)-4-methyl-5-[2-(phosphonatooxy)ethylidene]-2,5-dihydro-1,3-thiazole-2-carboxylate + 2-Methyl-4-amino-5-hydroxymethylpyrimidine diphosphate + 2 PROTON <-> Thiamin monophosphate + CO2 + Diphosphate in the cytosol. _RXN_12611, encoded by EG11586.